One subsystem of Eucalyptus_grandis_SEED_model (dengxiao01/model_contorl), a genome-scale metabolic model of Eucalyptus grandis: 10 reactions and 9 genes.
The model file names no subsystems; reactions are grouped by the subsystem or pathway that their identifiers have in BiGG, VMH, KEGG or MetaCyc, so a group may be only a fragment of its pathway.

1. 1 5 phospho D ribosyl ATP diphosphate phospho alpha D ribosyl transferase d0, EC 2.4.2.17
   ATP + PRPP -> PPi + H+ + Phosphoribosyl-ATP  (stroma_0)
   Genes: Eucgr.G00352.1

2. Phosphoribosyl-ATP pyrophosphohydrolase, EC 3.6.1.31
   H2O + Phosphoribosyl-ATP -> PPi + 2 H+ + Phosphoribosyl-AMP  (stroma_0)
   Genes: Eucgr.F01985.1

3. 1-(5-phospho-D-ribosyl)-AMP 1,6-hydrolase, EC 3.5.4.19
   H2O + Phosphoribosyl-AMP <-> phosphoribosylformiminoaicar-phosphate  (stroma_0)
   Genes: Eucgr.F01985.1

4. N 5 Phospho D ribosylformimino 5 amino 1 5 phospho D ribosyl 4 imidazolecarboxamide ketol isomerase d0, EC 5.3.1.16
   H+ + phosphoribosylformiminoaicar-phosphate <-> phosphoribulosylformimino-AICAR-phosphate  (stroma_0)
   Genes: Eucgr.A02663.1

5. Imidazole-glycerol-3-phosphate synthase, EC 2.4.2.-, 4.1.3.-, 4.3.2.10
   L-Glutamine + phosphoribulosylformimino-AICAR-phosphate -> L-Glutamate + 2 H+ + D-erythro-imidazol-glycerol-phosphate + AICAR  (stroma_0)
   Genes: Eucgr.F00742.1 or Eucgr.F00742.1

6. 5-Amino-2-oxopentanoate:2-oxoglutarate aminotransferase, EC 2.6.1.9
   2-Oxoglutarate + L-histidinol-phosphate <-> L-Glutamate + imidazole acetol-phosphate  (stroma_0)
   Genes: Eucgr.L00028.1 or Eucgr.G01597.1

7. D-erythro-1-(Imidazol-4-yl)glycerol 3-phosphate hydro-lyase, EC 4.2.1.19
   D-erythro-imidazol-glycerol-phosphate -> H2O + imidazole acetol-phosphate  (stroma_0)
   Genes: Eucgr.H03482.1

8. L histidinol phosphate phosphatase d0, EC 3.1.3.15
   H2O + L-histidinol-phosphate <-> Phosphate + L-Histidinol  (stroma_0)
   Genes: Eucgr.G01697.1

9. L-Histidinol:NAD+ oxidoreductase, EC 1.1.1.23
   NAD + L-Histidinol <-> NADH + H+ + L-Histidinal  (stroma_0)
   Genes: Eucgr.D00111.1

10. L-Histidinal:NAD+ oxidoreductase, EC 1.1.1.23
   H2O + NAD + L-Histidinal <-> NADH + 2 H+ + L-Histidine  (stroma_0)
   Genes: Eucgr.D00111.1

Genes: Eucgr.G00352.1, Eucgr.D00111.1, Eucgr.L00028.1, Eucgr.G01597.1, Eucgr.H03482.1, Eucgr.F01985.1, Eucgr.F00742.1, Eucgr.A02663.1, Eucgr.G01697.1

Subsystem: Histidine metabolism